Model Exported from COBRA Toolbox (emilpaulitz/PCM): Phylloquinone biosynthesis
Organism: an organism or community that the file does not name
11 reactions and 2 genes.

- (1R,6R)-6-Hydroxy-2-succinylcyclohexa-2,4-diene-1-carboxylate -> H2O, water + 2-Succinylbenzoate in the chloroplast. (1R,6R)-6-hydroxy-2-succinylcyclohexa-2,4-diene-1-carboxylate hydrolyase (2-succinylbenzoate-forming) (EC 4.2.1.113), encoded by At1g68890/At1g68900. Imported from aragem model, gpr from Uniprot
- O2, oxygen + 2 1,4-Dihydroxy-2-naphthoate <-> 2 H2O, water + 2 2-Carboxy-1,4-naphthoquinone in the chloroplast. R12254, no gene assigned. Modified to account for stoichiometry; Mechanism unknown
- H2O, water + 1,4-Dihydroxy-2-naphthoyl-CoA <-> CoA + 4 H+, proton + 1,4-Dihydroxy-2-naphthoate in the chloroplast. 1,4-dihydroxy-2-naphthoyl-CoA hydrolase (EC 3.1.2.28), no gene assigned.
- alpha-Ketoglutarate, 2-Oxoglutarate + 2 H+, proton + Isochorismate -> CO2, carbon dioxide + 2-Succinyl-5-enolpyruvyl-6-hydroxy-3-cyclohexene-1-carboxylate in the chloroplast. 2-succinyl-5-enolpyruvyl-6-hydroxy-3-cyclohexene-1-carboxylate synthase (EC 2.2.1.9), encoded by At1g68890/At1g68900. Imported from aragem model, gpr from Uniprot
- 2-Succinyl-5-enolpyruvyl-6-hydroxy-3-cyclohexene-1-carboxylate -> Pyruvate + H+, proton + (1R,6R)-6-Hydroxy-2-succinylcyclohexa-2,4-diene-1-carboxylate in the chloroplast. 2-succinyl-6-hydroxy-2,4-cyclohexadiene-1-carboxylate synthase (EC 4.2.99.20), encoded by At1g68890/At1g68900. Imported from aragem model, gpr from Uniprot
- Adenosine 5-triphosphate + CoA + 3 H+, proton + 2-Succinylbenzoate -> Diphosphate, Pyrophosphate + Adenosine 5-monophosphate + 2-Succinylbenzoyl-CoA in the chloroplast. O-succinylbenzoate:CoA ligase (AMP-forming) (EC 6.2.1.26), encoded by At1g30520. Imported from aragem model, gpr from Uniprot
- 2-Succinylbenzoyl-CoA -> H2O, water + 1,4-Dihydroxy-2-naphthoyl-CoA in the chloroplast. 4-(2-carboxyphenyl)-4-oxobutanoyl-CoA dehydratase (cyclizing) (EC 4.1.3.36), no gene assigned. Evidence and GPR from Uniprot or BRENDA
- NADPH + H+, proton + Oxidized dithiothreitol -> NADP+ + Dithiothreitol in the chloroplast. dithiothreitol reductase; mechanism unknown; required forphylloquinone biosynthesis, no gene assigned.
- Vitamin K1 epoxide + Dithiothreitol -> H2O, water + Phylloquinone + Oxidized dithiothreitol in the chloroplast. phylloquinone:oxidized-dithiothreitol oxidoreductase (EC 1.17.4.4), no gene assigned.
- O2, oxygen + CO2, carbon dioxide + Phylloquinol + Gla protein precursor -> H2O, water + Vitamin K1 epoxide + Gla protein in the chloroplast. peptidyl-glutamate 4-carboxylase (2-methyl-3-phytyl-1,4-naphthoquinone-epoxidizing) (EC 4.1.1.90), no gene assigned.
- Gla protein -> CO2, carbon dioxide + Gla protein precursor in the chloroplast. recycling of Gla protein precursor; mechanism unknown; required for phylloquinone biosynthesis, no gene assigned.